BH (cumbof/muODE): succinate fermentation to butanoate
Organism: an organism or community that the file does not name
11 reactions and 4 genes.

reaction | equation | compartment | EC | gene rule | PMID
rxn01056_c0: lactoyl-CoA:propanoate CoA-transferase | Propionate + Lactoyl-CoA <=> H+ + Propionyl-CoA + L-Lactate | cytosol | 2.8.3.1, 2.8.3.8 | CP136423_1_2822 and CP136423_1_2823 | -
rxn00677_c0: Acetyl-CoA:propanoate CoA-transferase | Acetyl-CoA + Propionate <=> Acetate + Propionyl-CoA | cytosol | 2.8.3.1, 2.8.3.8 | CP136423_1_2822 and CP136423_1_2823 | -
rxn00875_c0: Butanoyl-CoA:acetate CoA-transferase | Acetate + Butyryl-CoA <=> Acetyl-CoA + Butyrate | cytosol | 2.8.3.1, 2.8.3.8 | CP136423_1_2822 and CP136423_1_2823 | -
rxn00990_c0: Acetoacetyl-CoA:acetate CoA-transferase | Acetate + Acetoacetyl-CoA <=> Acetyl-CoA + Acetoacetate | cytosol | 2.8.3.1, 2.8.3.8 | CP136423_1_2822 | -
rxn03641_c0: acetyl-CoA: 4-hydroxybutanoate CoA transferase | Acetyl-CoA + 4-Hydroxybutanoate => Acetate + 4-Hydroxybutyryl-CoA | cytosol | 2.8.3.- | CP136423_1_2792 | -
rxn03798_c0: rxn03798 | Acetate + Lactoyl-CoA <=> H+ + Acetyl-CoA + L-Lactate | cytosol | 2.8.3.1, 2.8.3.8 | CP136423_1_2822 and CP136423_1_2823 | -
rxn07623_c0: 3-hydroxy-5-oxohexanoyl-CoA:acetate CoA-transferase | H+ + Acetyl-CoA + 3-Hydroxy-5-oxohexanoate <=> Acetate + 3-Hydroxy-5-oxohexanoyl-CoA | cytosol | 2.8.3.1, 2.8.3.8 | CP136423_1_2822 and CP136423_1_2823 | -
rxn05833_c0: Acyl-CoA:acetate CoA-transferase | Acetate + Acyl-CoA => H+ + Acetyl-CoA + Alkanate | cytosol | 2.8.3.1, 2.8.3.8 | CP136423_1_2822 and CP136423_1_2823 | -
rxn08733_c0: Acetyl-CoA:hexanoate-CoA transferase | Acetyl-CoA + Hexanoate <=> Acetate + Hexanoyl-CoA | cytosol | 2.8.3.1, 2.8.3.8 | CP136423_1_2822 and CP136423_1_2823 | -
rxn25164_c0: RXN-8807 | Acetyl-CoA + Succinate <=> Acetate + Succinyl-CoA | cytosol | 2.8.3.18 | CP136423_1_2792 | -
rxn90001_c0: Butyryl-CoA dehydrogenase (Etf complex) | 2 NADH + Crotonyl-CoA + 2 Oxidizedferredoxin => 2 NAD + Butyryl-CoA + 2 Reducedferredoxin | cytosol | 1.3.1.109 | CP136423_1_3157 | -

Genes: CP136423_1_2822, CP136423_1_2823, CP136423_1_2792, CP136423_1_3157